AGORA2 Haemophilus influenzae RdAW: Cell wall biosynthesis
Organism: Haemophilus influenzae RdAW
42 reactions and 17 genes.
Reactions are grouped by the subsystem they have in other AGORA2 strains.

1. glucosamine-1-phosphate N-acetyltransferase (G1PACT), EC 2.3.1.157
   Acetyl-CoA + D-Glucosamine 1-phosphate => N-Acetyl-D-glucosamine 1-phosphate + CoA + H+  (cytoplasm)
   Genes: 656912.3.1598_5_4.peg

2. glutamine synthetase (uaaAgld) (GLNSP1), EC 6.3.1.2
   ATP + Ammonium + Undecaprenyl-diphospho-N-acetylmuramoyl-(N-acetylglucosamine)-L-alanyl-D-glutamyl-L-lysyl-D-alanyl-D-alanine => ADP + H+ + phosphate + Undecaprenyl-diphospho-N-acetylmuramoyl-(N-acetylglucosamine)-L-alanyl-D-glutaminyl-L-lysyl-D-alanyl-D-alanine  (cytoplasm)
   Genes: HICG_RS07915

3. Hexadecanoyl(palmitoyl)-glycerol-3-phosphate O-acyltransferase (HDG3PACT)
   Glycerol 3-phosphate + fa6coa,Iso-C16:0 CoA Isohexadecanoyl-CoA <=> 1-hexadecanoyl-sn-glycerol 3-phosphate + CoA  (cytoplasm)
   Genes: HICG_RS08505 or (unknown gene and HICG_RS03510)

4. phosphoglucosamine mutase (PGAMT), EC 5.4.2.10
   D-Glucosamine 1-phosphate <=> D-Glucosamine 6-phosphate  (cytoplasm)
   Genes: 656912.3.1759_3.peg

5. Polyglycerol-phosphate alpha-glucosyltransferase (PGPGT)
   Prenol-45n teichoic acid + 45 UDPglucose <=> 45 H+ + Prenol-45n teichoic acid-glucose substituted + 45 UDP  (cytoplasm)
   Genes: HICG_RS02590

6. Stearoyl-glycerol-3-phosphate O-acyltransferase (SGAT)
   Glycerol 3-phosphate + Stearoyl-CoA (n-C18:0CoA) => 1-octadecanoyl-sn-glycerol 3-phosphate + CoA  (cytoplasm)
   Genes: HICG_RS08505 or (HICG_RS03510 and unknown gene)

7. Tetradecanoyl-CoA(myristoyl)-glycerol-3-phosphate O-acyltransferase (TDG3PACT)
   Glycerol 3-phosphate + Tetradecanoyl-CoA (n-C14:0CoA) <=> 1-tetradecanoyl-sn-glycerol 3-phosphate + CoA  (cytoplasm)
   Genes: HICG_RS08505 or (HICG_RS03510 and unknown gene)

8. DTDP-4-Dehydrorhamnose 3, 5-Epimerase (TDPDRE), EC 5.1.3.13
   dTDP-4-dehydro-6-deoxy-alpha-D-glucose(2-) => dTDP-4-dehydro-6-deoxy-L-mannose(2-)  (cytoplasm)

9. Myristoyl-lipoteichoic acid synthesis n=24 linked glucose substituted (TECA2S140)
   Myristoyllipoteichoic acid (n=24), linked, unsubstituted + 24 UDPglucose <=> 24 H+ + Myristoyllipoteichoic acid (n=24), linked, glucose substituted + 24 UDP  (cytoplasm)
   Genes: HICG_RS02590

10. Palmitoyl-lipoteichoic acid synthesis n=24 linked glucose substituted (TECA2S160)
   Palmitoyllipoteichoic acid (n=24), linked, unsubstituted + 24 UDPglucose <=> 24 H+ + Palmitoyllipoteichoic acid (n=24), linked, glucose substituted + 24 UDP  (cytoplasm)
   Genes: HICG_RS02590

11. Stearoyl-lipoteichoic acsd synthesis n=24 linked glucose substituted (TECA2S180)
   Stearoyllipoteichoic acid (n=24), linked, unsubstituted + 24 UDPglucose <=> 24 H+ + Stearoyllipoteichoic acid (n=24), linked, glucose substituted + 24 UDP  (cytoplasm)
   Genes: HICG_RS02590

12. Anteisopentadecanoyl-lipoteichoic acid synthesis n=24 linked glucose substituted (TECA2SAI15)
   Anteisopentadecanoyllipoteichoic acid (n=24), linked, unsubstituted + 24 UDPglucose <=> Anteisopentadecanoyllipoteichoic acid (n=24), linked, glucose substituted + 24 H+ + 24 UDP  (cytoplasm)
   Genes: HICG_RS02590

13. Anteisoheptadecanoyl-lipoteichoic acid synthesis n=24 linked glucose substituted (TECA2SAI17)
   Anteisoheptadecanoyllipoteichoic acid (n=24), linked, unsubstituted + 24 UDPglucose <=> Anteisoheptadecanoyllipoteichoic acid (n=24), linked, glucose substituted + 24 H+ + 24 UDP  (cytoplasm)
   Genes: HICG_RS02590

14. Isotetradecanoyl-lipoteichoic acid synthesis n=24 linked glucose substituted (TECA2SI14)
   Isotetradecanoyllipoteichoic acid (n=24), linked, unsubstituted + 24 UDPglucose <=> 24 H+ + Isotetradecanoyllipoteichoic acid (n=24), linked, glucose substituted + 24 UDP  (cytoplasm)
   Genes: HICG_RS02590

15. Isopentadecanoyl-lipoteichoic acid synthesis n=24 linked glucose substituted (TECA2SI15)
   Isopentadecanoyllipoteichoic acid (n=24), linked, unsubstituted + 24 UDPglucose <=> 24 H+ + Isopentadecanoyllipoteichoic acid (n=24), linked, glucose substituted + 24 UDP  (cytoplasm)
   Genes: HICG_RS02590

16. Isohexadecanoyl-lipoteichoic acid synthesis n=24 linked glucose substituted (TECA2SI16)
   Isohexadecanoyllipoteichoic acid (n=24), linked, unsubstituted + 24 UDPglucose <=> 24 H+ + Isohexadecanoyllipoteichoic acid (n=24), linked, glucose substituted + 24 UDP  (cytoplasm)
   Genes: HICG_RS02590

17. Isoheptadecanoyl-lipoteichoic acid synthesis n=24 linked glucose substituted (TECA2SI17)
   Isoheptadecanoyllipoteichoic acid (n=24), linked, unsubstituted + 24 UDPglucose <=> 24 H+ + Isoheptadecanoyllipoteichoic acid (n=24), linked, glucose substituted + 24 UDP  (cytoplasm)
   Genes: HICG_RS02590

18. myristoyl-lipoteichoic acid synthesis (n=24), linked, N-acetylglucosamine substituted (TECA5S140), EC 2.7.8.-
   Myristoyllipoteichoic acid (n=24), linked, unsubstituted + 24 UDP-N-acetyl-alpha-D-glucosamine(2-) <=> 24 H+ + Myristoyllipoteichoic acid (n=24), linked, N-acetyl-D-glucosamine + 24 UDP  (cytoplasm)
   Genes: HICG_RS02495

19. palmitoyl-lipoteichoic acid synthesis (n=24), linked, N-acetylglucosamine substituted (TECA5S160), EC 2.7.8.-
   Palmitoyllipoteichoic acid (n=24), linked, unsubstituted + 24 UDP-N-acetyl-alpha-D-glucosamine(2-) <=> 24 H+ + Palmitoyllipoteichoic acid (n=24), linked, N-acetyl-D-glucosamine + 24 UDP  (cytoplasm)
   Genes: HICG_RS02495

20. stearoyl-lipoteichoic acid synthesis (n=24), linked, N-acetylglucosamine substituted (TECA5S180), EC 2.7.8.-
   Stearoyllipoteichoic acid (n=24), linked, unsubstituted + 24 UDP-N-acetyl-alpha-D-glucosamine(2-) <=> 24 H+ + Stearoyllipoteichoic acid (n=24), linked, N-acetyl-D-glucosamine + 24 UDP  (cytoplasm)
   Genes: HICG_RS02495

21. anteisopentadecanoyl-lipoteichoic acid synthesis (n=24), linked, N-acetylglucosamine substituted (TECA5SAI15), EC 2.7.8.-
   Anteisopentadecanoyllipoteichoic acid (n=24), linked, unsubstituted + 24 UDP-N-acetyl-alpha-D-glucosamine(2-) <=> Anteisopentadecanoyllipoteichoic acid (n=24), linked, N-acetyl-D-glucosamine + 24 H+ + 24 UDP  (cytoplasm)
   Genes: HICG_RS02495

22. anteisoheptadecanoyl-lipoteichoic acid synthesis (n=24), linked, N-acetylglucosamine substituted (TECA5SAI17), EC 2.7.8.-
   Anteisoheptadecanoyllipoteichoic acid (n=24), linked, unsubstituted + 24 UDP-N-acetyl-alpha-D-glucosamine(2-) <=> Anteisoheptadecanoyllipoteichoic acid (n=24), linked, N-acetyl-D-glucosamine + 24 H+ + 24 UDP  (cytoplasm)
   Genes: HICG_RS02495

23. isotetradecanoyl-lipoteichoic acid synthesis (n=24), linked, N-acetylglucosamine substituted (TECA5SI14), EC 2.7.8.-
   Isotetradecanoyllipoteichoic acid (n=24), linked, unsubstituted + 24 UDP-N-acetyl-alpha-D-glucosamine(2-) <=> 24 H+ + Isotetradecanoyllipoteichoic acid (n=24), linked, N-acetyl-D-glucosamine + 24 UDP  (cytoplasm)
   Genes: HICG_RS02495

24. isopentadecanoyl-lipoteichoic acid synthesis (n=24), linked, N-acetylglucosamine substituted (TECA5SI15), EC 2.7.8.-
   Isopentadecanoyllipoteichoic acid (n=24), linked, unsubstituted + 24 UDP-N-acetyl-alpha-D-glucosamine(2-) <=> 24 H+ + Isopentadecanoyllipoteichoic acid (n=24), linked, N-acetyl-D-glucosamine + 24 UDP  (cytoplasm)
   Genes: HICG_RS02495

25. isohexadecanoyl-lipoteichoic acid synthesis (n=24), linked, N-acetylglucosamine substituted (TECA5SI16), EC 2.7.8.-
   Isohexadecanoyllipoteichoic acid (n=24), linked, unsubstituted + 24 UDP-N-acetyl-alpha-D-glucosamine(2-) <=> 24 H+ + Isohexadecanoyllipoteichoic acid (n=24), linked, N-acetyl-D-glucosamine + 24 UDP  (cytoplasm)
   Genes: HICG_RS02495

26. isoheptadecanoyl-lipoteichoic acid synthesis (n=24), linked, N-acetylglucosamine substituted (TECA5SI17), EC 2.7.8.-
   Isoheptadecanoyllipoteichoic acid (n=24), linked, unsubstituted + 24 UDP-N-acetyl-alpha-D-glucosamine(2-) <=> 24 H+ + Isoheptadecanoyllipoteichoic acid (n=24), linked, N-acetyl-D-glucosamine + 24 UDP  (cytoplasm)
   Genes: HICG_RS02495

27. UDP-N-acetylenolpyruvoylglucosamine reductase (UAPGR), EC 1.1.1.158
   H+ + NADPH + UDP-N-acetyl-3-O-(1-carboxyvinyl)-D-glucosamine => NADP+ + UDP-N-acetylmuramate  (cytoplasm)
   Genes: HICG_RS03520

28. UDP-N-acetylmuramoyl-L-alanine synthetase (UAMAS), EC 6.3.2.8
   L-alanine + ATP + UDP-N-acetylmuramate => ADP + H+ + phosphate + UDP-N-acetylmuramoyl-L-alanine  (cytoplasm)
   Genes: HICG_RS06600

29. UDP-N-acetylmuramoyl-L-alanyl-D-glutamate synthetase (UAMAGS), EC 6.3.2.9
   ATP + D-Glutamate + UDP-N-acetylmuramoyl-L-alanine => ADP + H+ + phosphate + UDP-N-acetylmuramoyl-L-alanyl-D-glutamate  (cytoplasm)
   Genes: HICG_RS06615

30. UDP-N-acetylmuramoyl-L-alanyl-D-glutamyl-meso-2,6-diaminopimelate synthetase (UAAGDS), EC 6.3.2.13
   meso-2,6-Diaminoheptanedioate + ATP + UDP-N-acetylmuramoyl-L-alanyl-D-glutamate => ADP + H+ + phosphate + UDP-N-acetylmuramoyl-L-alanyl-D-gamma-glutamyl-meso-2,6-diaminopimelate  (cytoplasm)
   Genes: HICG_RS06630

31. UDP-N-acetylmuramoyl-L-alanyl-D-glutamyl-meso-2,6-diaminopimeloyl-D-alanyl-D-alanine synthetase (UGMDDS), EC 6.3.2.15
   D-Alanyl-D-alanine + ATP + UDP-N-acetylmuramoyl-L-alanyl-D-gamma-glutamyl-meso-2,6-diaminopimelate => ADP + H+ + phosphate + UDP-N-acetylmuramoyl-L-alanyl-D-glutamyl-meso-2,6-diaminopimeloyl-D-alanyl-D-alanine  (cytoplasm)

32. phospho-N-acetylmuramoyl-pentapeptide-transferase (meso-2,6-diaminopimelate) (PAPPT3), EC 2.7.8.13
   Undecaprenyl phosphate + UDP-N-acetylmuramoyl-L-alanyl-D-glutamyl-meso-2,6-diaminopimeloyl-D-alanyl-D-alanine => Undecaprenyl-diphospho-N-acetylmuramoyl-L-alanyl-D-glutamyl-meso-2,6-diaminopimeloyl-D-alanyl-D-alanine + UMP  (cytoplasm)
   Genes: HICG_RS06620

33. UDP-N-acetylglucosamine-N-acetylmuramyl-(pentapeptide)pyrophosphoryl-undecaprenol N-acetylglucosamine transferase (UAGPT3), EC 2.4.1.227
   UDP-N-acetyl-alpha-D-glucosamine(2-) + Undecaprenyl-diphospho-N-acetylmuramoyl-L-alanyl-D-glutamyl-meso-2,6-diaminopimeloyl-D-alanyl-D-alanine => H+ + Undecaprenyl-diphospho-N-acetylmuramoyl-(N-acetylglucosamine)-L-ala-D-glu-meso-2,6-diaminopimeloyl-D-ala-D-ala + UDP  (cytoplasm)
   Genes: HICG_RS06605

34. glutamine synthetase (uaagmda) (GLNSP3), EC 6.3.1.2
   ATP + Ammonium + Undecaprenyl-diphospho-N-acetylmuramoyl-(N-acetylglucosamine)-L-ala-D-glu-meso-2,6-diaminopimeloyl-D-ala-D-ala => ADP + H+ + phosphate + Undecaprenyl-diphospho-N-acetylmuramoyl-(N-acetylglucosamine)-L-alanyl-D-glutaminyl-meso-2,6-diaminopimeloyl-D-alanyl-D-alanine  (cytoplasm)
   Genes: HICG_RS07915

35. Peptidoglycan subunit synthesis (PEPGLY)
   Peptidoglycan polymer (n-1 subunits) + H+ + Undecaprenyl-diphospho-N-acetylmuramoyl-(N-acetylglucosamine)-L-ala-D-glu-meso-2,6-diaminopimeloyl-D-ala-D-ala => Peptidoglycan polymer (n subunits) + CO2 + Undecaprenyl diphosphate  (cytoplasm)
   Genes: HICG_RS05275 or HICG_RS02460

36. undecaprenyl-diphosphatase (UDCPDP), EC 3.6.1.27
   H2O + Undecaprenyl diphosphate => H+ + phosphate + Undecaprenyl phosphate  (cytoplasm)

37. UDP-N-acetylglucosamine:undecaprenylphosphate N-acetylglucosamine -1-phosphate transferase (ACGAMT), EC 2.7.8.33
   UDP-N-acetyl-alpha-D-glucosamine(2-) + Undecaprenyl phosphate => UMP + Undecaprenyl diphospho N-acetyl-glucosamine  (cytoplasm)
   Genes: HICG_RS02495

38. phospho-N-acetylmuramoyl-pentapeptide-transferase (gamma-glutamate) (PAPPT2), EC 2.7.8.13
   UDP-N-acetylmuramoyl-L-alanyl-gamma-D-glutamyl-L-lysyl-D-alanyl-D-alanine + Undecaprenyl phosphate => Undecaprenyl-diphospho-N-acetylmuramoyl-L-alanyl-gamma-D-glutamyl-L-lysyl-D-alanyl-D-alanine + UMP  (cytoplasm)
   Genes: HICG_RS06620

39. UDP-N-acetylglucosamine-N-acetylmuramyl-(pentapeptide)pyrophosphoryl-undecaprenol N-acetylglucosamine transferase (UAGPT2), EC 2.4.1.227
   Undecaprenyl-diphospho-N-acetylmuramoyl-L-alanyl-gamma-D-glutamyl-L-lysyl-D-alanyl-D-alanine + UDP-N-acetyl-alpha-D-glucosamine(2-) => H+ + Undecaprenyl-diphospho-N-acetylmuramoyl-(N-acetylglucosamine)-L-alanyl-gamma-D-glutamyl-L-lysyl-D-alanyl-D-alanine + UDP  (cytoplasm)
   Genes: HICG_RS06605

40. glutamine synthetase (uaaGgla) (GLNSP2), EC 6.3.1.2
   ATP + Ammonium + Undecaprenyl-diphospho-N-acetylmuramoyl-(N-acetylglucosamine)-L-alanyl-gamma-D-glutamyl-L-lysyl-D-alanyl-D-alanine => ADP + H+ + phosphate + Undecaprenyl-diphospho-N-acetylmuramoyl-(N-acetylglucosamine)-L-alanyl-D-isoglutaminyl-L-lysyl-D-alanyl-D-alanine  (cytoplasm)
   Genes: HICG_RS07915

41. Undecaprenyl diphosphate synthase (UDCPDPS), EC 2.5.1.31
   Farnesyl diphosphate + 8 Isopentenyl diphosphate => 8 Diphosphate + Undecaprenyl diphosphate  (cytoplasm)
   Genes: HICG_RS07655

42. URFGTT, EC 2.1.1.-
   2-Octaprenyl-6-methoxy-1,4-benzoquinone + S-Adenosyl-L-methionine => 2-Octaprenyl-3-methyl-6-methoxy-1,4-benzoquinone + S-Adenosyl-L-homocysteine + H+  (cytoplasm)
   Genes: 656912.3.800_13.peg